Pathway: Glycerophospholipid metabolism - Providencia stuartii 2017-45-35
KEGG pathway ptha00564
Organism: Providencia stuartii 2017-45-35 (Prokaryotes > Bacteria > Enterobacteria > Providencia)
Projected from a reference pathway through KEGG orthologs, so not all of it need apply to this organism.
Class: Metabolism > Lipid metabolism

[Phosphatidylethanolamine (PE) biosynthesis, PA => PS => PE (module M00093, complete in this genome)]
1) Phosphatidate => CDP-diacylglycerol. CTP + Phosphatidate <=> Diphosphate + CDP-diacylglycerol (R01799, EC 2.7.7.41). Catalysed by phosphatidate cytidylyltransferase: cdsA (OI982_07730), OI982_12205.
2) CDP-diacylglycerol => Phosphatidylserine. CDP-diacylglycerol + L-Serine <=> CMP + Phosphatidylserine (R01800, EC 2.7.8.8). Catalysed by CDP-diacylglycerol---serine O-phosphatidyltransferase: pssA (OI982_07555).
3) Phosphatidylserine => Phosphatidylethanolamine. Phosphatidylserine <=> Phosphatidylethanolamine + CO2 (R02055, EC 4.1.1.65). Catalysed by phosphatidylserine decarboxylase: asd (OI982_11295).

[Further reactions]
* 1,2-Diacyl-sn-glycerol => Phosphatidate. ATP + 1,2-Diacyl-sn-glycerol <=> ADP + Phosphatidate (R02240, EC 2.7.1.107). Catalysed by diacylglycerol kinase (ATP): OI982_14770.
* Phosphatidylcholine => Choline phosphate + 1,2-Diacyl-sn-glycerol. Phosphatidylcholine + H2O <=> 1,2-Diacyl-sn-glycerol + Choline phosphate (R01312, EC 3.1.4.3). Catalysed by phospholipase C: OI982_19460.
* Phosphatidylcholine => 1-Acyl-sn-glycero-3-phosphocholine. Phosphatidylcholine + H2O <=> 1-Acyl-sn-glycero-3-phosphocholine + Fatty acid (R01315, EC 3.1.1.4). Catalysed by phospholipase A1/A2: pldA (OI982_11335).
* Phosphatidylcholine => 2-Acyl-sn-glycero-3-phosphocholine. Phosphatidylcholine + H2O <=> 2-Acyl-sn-glycero-3-phosphocholine + Fatty acid (R01316, EC 3.1.1.32). Catalysed by phospholipase A1/A2: pldA.
* sn-Glycero-3-phosphocholine => sn-Glycerol 3-phosphate + Choline. sn-Glycero-3-phosphocholine + H2O <=> Choline + sn-Glycerol 3-phosphate (R01030, EC 3.1.4.46). Catalysed by glycerophosphoryl diester phosphodiesterase: glpQ (OI982_10065), ugpQ (OI982_17225).
* sn-Glycerol 3-phosphate <=> Glycerone phosphate. sn-Glycerol 3-phosphate + NAD+ <=> Glycerone phosphate + NADH + H+ (R00842, EC 1.1.1.94). Catalysed by glycerol-3-phosphate dehydrogenase (NAD(P)+): gpsA (OI982_12345).
* 1-Acyl-sn-glycerol 3-phosphate => Phosphatidate. Phosphatidate + CoA <=> 1-Acyl-sn-glycerol 3-phosphate + Acyl-CoA (R02241, EC 2.3.1.51). Catalysed by 1-acyl-sn-glycerol-3-phosphate acyltransferase: OI982_09085.
* sn-Glycerol 3-phosphate <=> Glycerone phosphate. sn-Glycerol 3-phosphate + NADP+ <=> Glycerone phosphate + NADPH + H+ (R00844, EC 1.1.1.94). Catalysed by glycerol-3-phosphate dehydrogenase (NAD(P)+): gpsA.
* sn-Glycerol 3-phosphate <=> Glycerone phosphate. sn-Glycerol 3-phosphate + FAD <=> Glycerone phosphate + FADH2 (R00848, EC 1.1.5.3). Catalysed by glycerol-3-phosphate dehydrogenase: glpA (OI982_10055), glpD (OI982_13820); glycerol-3-phosphate dehydrogenase subunit B: glpB (OI982_10050); glycerol-3-phosphate dehydrogenase subunit C: glpC (OI982_10045).
* sn-Glycerol 3-phosphate => 1-Acyl-sn-glycerol 3-phosphate. sn-Glycerol 3-phosphate + Acyl-CoA <=> 1-Acyl-sn-glycerol 3-phosphate + CoA (R00851, EC 2.3.1.15). Catalysed by glycerol-3-phosphate O-acyltransferase: plsB (OI982_14765).
* sn-Glycerol 3-phosphate => 1-Acyl-sn-glycerol 3-phosphate. Acyl phosphate + sn-Glycerol 3-phosphate <=> 1-Acyl-sn-glycerol 3-phosphate + Orthophosphate (R12241, EC 2.3.1.275). Catalysed by acyl phosphate:glycerol-3-phosphate acyltransferase: plsY (OI982_09180).
* Phosphatidylserine => 2-Acyl-sn-glycero-3-phosphoserine. Phosphatidylserine + H2O <=> 2-Acyl-sn-glycero-3-phosphoserine + Fatty acid (R04034, EC 3.1.1.32). Catalysed by phospholipase A1/A2: pldA.
* Phosphatidylethanolamine => Ethanolamine phosphate + 1,2-Diacyl-sn-glycerol. Phosphatidylethanolamine + H2O <=> 1,2-Diacyl-sn-glycerol + Ethanolamine phosphate (R02052, EC 3.1.4.3). Catalysed by phospholipase C: OI982_19460.
* Phosphatidylethanolamine => 1-Acyl-sn-glycero-3-phosphoethanolamine. Phosphatidylethanolamine + H2O <=> 1-Acyl-sn-glycero-3-phosphoethanolamine + Fatty acid (R02053, EC 3.1.1.4). Catalysed by phospholipase A1/A2: pldA.
* sn-Glycero-3-phosphoethanolamine => Ethanolamine + sn-Glycerol 3-phosphate. sn-Glycero-3-phosphoethanolamine + H2O <=> Ethanolamine + sn-Glycerol 3-phosphate (R01470, EC 3.1.4.46). Catalysed by glycerophosphoryl diester phosphodiesterase: glpQ, ugpQ.
* Phosphatidylethanolamine => 2-Acyl-sn-glycero-3-phosphoethanolamine. Phosphatidylethanolamine + H2O <=> 2-Acyl-sn-glycero-3-phosphoethanolamine + Fatty acid (R02054, EC 3.1.1.32). Catalysed by phospholipase A1/A2: pldA.
* 2-Acyl-sn-glycero-3-phosphoethanolamine => Phosphatidylethanolamine. Acyl-[acyl-carrier protein] + 2-Acyl-sn-glycero-3-phosphoethanolamine <=> Acyl-carrier protein + Phosphatidylethanolamine (R04864, EC 2.3.1.40). Catalysed by acyl-[acyl-carrier-protein]-phospholipid O-acyltransferase / long-chain-fatty-acid--[acyl-carrier-protein] ligase: aas (OI982_17945).
* CDP-diacylglycerol => Phosphatidylglycerophosphate. CDP-diacylglycerol + sn-Glycerol 3-phosphate <=> CMP + Phosphatidylglycerophosphate (R01801, EC 2.7.8.5). Catalysed by CDP-diacylglycerol---glycerol-3-phosphate 3-phosphatidyltransferase: pgsA (OI982_04545).
* Phosphatidylglycerophosphate => Phosphatidylglycerol. Phosphatidylglycerophosphate + H2O <=> Phosphatidylglycerol + Orthophosphate (R02029, EC 3.1.3.27). Catalysed by phosphatidylglycerophosphatase B: pgpB (OI982_01845); phosphatidylglycerophosphatase C: OI982_16320.
* Phosphatidylglycerol => 1,2-Diacyl-sn-glycerol + 1,2-Diacyl-sn-glycerol. Phosphatidylglycerol + H2O <=> 1,2-Diacyl-sn-glycerol + sn-Glycerol 3-phosphate (R02027, EC 3.1.4.3). Catalysed by phospholipase C: OI982_19460.
* Phosphatidylglycerol => Cardiolipin. 2 Phosphatidylglycerol <=> Cardiolipin + Glycerol (R07390, EC 2.7.8.-). Catalysed by cardiolipin synthase A/B: cls (OI982_01690).

[Other genes on the map]
* pldB (OI982_11325): lysophospholipase L2 [K01048; EC 3.1.1.5]

[Compounds on the reference map, across all species]
Acyl-CoA; L-Serine; Acetaldehyde; sn-Glycerol 3-phosphate; Glycerone phosphate; Choline; Phosphatidylcholine; Ethanolamine; CDP-diacylglycerol; CDP-choline; Phosphatidylglycerol; Ethanolamine phosphate; Phosphatidylethanolamine; Phosphatidate; CDP-glycerol; CDP-ethanolamine; Choline phosphate; sn-Glycerol 1-phosphate; 1,2-Diacyl-sn-glycerol; sn-Glycero-3-phosphocholine; 1-Acyl-sn-glycerol 3-phosphate; 1-Phosphatidyl-D-myo-inositol; N-Methylethanolamine phosphate; sn-Glycero-3-phosphoethanolamine; Phosphatidyl-N-methylethanolamine; Acetylcholine; Phosphatidylserine; Acylglycerone phosphate; 1-Acylglycerophosphoinositol; L-Serine-phosphoethanolamine; Phosphatidylglycerophosphate; 2-Acyl-sn-glycerol 3-phosphate; 1-Acyl-sn-glycero-3-phosphocholine; 2-Acyl-sn-glycero-3-phosphocholine; Phosphatidyl-N-dimethylethanolamine; 1-Acyl-sn-glycero-3-phosphoethanolamine; 3-(O-Geranylgeranyl)-sn-glycerol 1-phosphate; 2,3-Bis-(O-geranylgeranyl)-sn-glycerol 1-phosphate; 2-Acyl-sn-glycero-3-phosphoethanolamine; 2-Acyl-sn-glycero-3-phosphoserine; Aminoacyl-phosphatidylglycerol; Cardiolipin; Triethanolamine; Diethanolamine; Phosphodimethylethanolamine; CDP-2,3-bis-(O-geranylgeranyl)-sn-glycerol; 1-Acyl-sn-glycero-3-phosphoserine; 1-Acyl-sn-glycero-3-phosphoglycerol; Monolysocardiolipin; Diacylglycerylhomoserine; Diacylglyceryl-N,N,N-trimethylhomoserine; 2,3-Bis-(O-geranylgeranyl)-sn-glycero-1-phospho-L-serine; 2,3-Bis-(O-phytanyl)-sn-glycerol 1-phosphate; Heptaprenylglyceryl phosphate; Heptaprenylglycerol; Diacetylheptaprenylglycerol

[Modules complete in this genome]
* Phosphatidylethanolamine (PE) biosynthesis, PA => PS => PE (M00093)

[Related pathways]
* Glycolysis / Gluconeogenesis; Glycine, serine and threonine metabolism; Glycerolipid metabolism; Inositol phosphate metabolism; Ether lipid metabolism; Pyruvate metabolism
